One subsystem of KBase model GCF_000011805.1, a genome-scale metabolic model of Aliivibrio fischeri ES114: 57 reactions and 55 genes.
The model file names no subsystems; reactions are grouped by the subsystem or pathway that their identifiers have in BiGG, VMH, KEGG or MetaCyc, so a group may be only a fragment of its pathway.

reaction | equation | compartment | EC | gene rule | PMID
L-methionine R-oxide transport via ABC system | H2O [cytosol] + ATP [cytosol] + L-methionine R-oxide [extracellular space] → ADP [cytosol] + Phosphate [cytosol] + H+ [cytosol] + L-methionine R-oxide [cytosol] | several | - | VF_RS03555 [VF_0684] and VF_RS03560 [VF_0685] | -
Lead (Pb+2) ABC transporter | H2O [cytosol] + ATP [cytosol] + Pb [cytosol] → ADP [cytosol] + Phosphate [cytosol] + H+ [cytosol] + Pb [extracellular space] | several | - | VF_RS04105 [VF_0781] and VF_RS07845 [VF_1522] | -
glycine transport in/out via proton symport | Glycine [extracellular space] + H+ [extracellular space] ⇌ Glycine [cytosol] + H+ [cytosol] | several | 2.A.3.1.- | VF_RS05825 [VF_1121] | -
oligopeptide-transporting ATPase | H2O [cytosol] + ATP [cytosol] + L-alanylglycine [extracellular space] → ADP [cytosol] + Phosphate [cytosol] + H+ [cytosol] + L-alanylglycine [cytosol] | several | 3.6.3.23, 3.A.1.5.- | (VF_RS03595 [VF_0692] and VF_RS14475 [VF_A0199] and oppF [VF_1593]) or oppC [VF_1595] or (VF_RS03590 [VF_0691] and oppD [VF_1594] and VF_RS03525 [VF_0678]) or (VF_RS08280 [VF_1597] and VF_RS03585 [VF_0690]) | -
Dipeptide transport via ABC system (ala-thr) | H2O [cytosol] + ATP [cytosol] + ala-L-Thr-L [extracellular space] → ADP [cytosol] + Phosphate [cytosol] + H+ [cytosol] + ala-L-Thr-L [cytosol] | several | 3.A.1.5.- | (VF_RS03595 [VF_0692] and VF_RS14475 [VF_A0199] and oppF [VF_1593]) or oppC [VF_1595] or (VF_RS03590 [VF_0691] and oppD [VF_1594] and VF_RS03525 [VF_0678]) or (VF_RS08280 [VF_1597] and VF_RS03585 [VF_0690]) | -
phosphate ABC transporter permease protein | PPi [cytosol] + H+ [cytosol] → PPi [extracellular space] + H+ [extracellular space] | several | - | VF_RS11645 [VF_2240] | -
Dipeptide transport via ABC system (ala-glu) | H2O [cytosol] + ATP [cytosol] + ala-L-glu-L [extracellular space] → ADP [cytosol] + Phosphate [cytosol] + H+ [cytosol] + ala-L-glu-L [cytosol] | several | 3.A.1.5.- | (VF_RS03595 [VF_0692] and VF_RS14475 [VF_A0199] and oppF [VF_1593]) or oppC [VF_1595] or (VF_RS03590 [VF_0691] and oppD [VF_1594] and VF_RS03525 [VF_0678]) or (VF_RS08280 [VF_1597] and VF_RS03585 [VF_0690]) | -
salicin transport via PEP:Pyr PTS | Phosphoenolpyruvate [cytosol] + Salicin [extracellular space] ⇌ Pyruvate [cytosol] + Salicin-6P [cytosol] | several | - | ptsI [VF_1895] | -
glycerol-3-phosphate transport in via proton symport | H+ [extracellular space] + Glycerol-3-phosphate [extracellular space] ⇌ H+ [cytosol] + Glycerol-3-phosphate [cytosol] | several | - | glpT [VF_0072] | -
Branched chain amino acid:H+ symporter (Leucine) | H+ [extracellular space] + L-Leucine [extracellular space] ⇌ H+ [cytosol] + L-Leucine [cytosol] | several | - | brnQ [VF_1084] and brnQ [VF_0446] and brnQ [VF_A0366] | -
oligopeptide-transporting ATPase | H2O [cytosol] + ATP [cytosol] + Cys-Gly [extracellular space] → ADP [cytosol] + Phosphate [cytosol] + H+ [cytosol] + Cys-Gly [cytosol] | several | 3.6.3.23, 3.A.1.5.- | (VF_RS03595 [VF_0692] and VF_RS14475 [VF_A0199] and oppF [VF_1593]) or oppC [VF_1595] or (VF_RS03590 [VF_0691] and oppD [VF_1594] and VF_RS03525 [VF_0678]) or (VF_RS08280 [VF_1597] and VF_RS03585 [VF_0690]) | -
Ammonia transport via diffusion | NH3 [extracellular space] ⇌ NH3 [cytosol] | several | - | VF_RS11175 [VF_2152] | -
oligopeptide-transporting ATPase | H2O [cytosol] + ATP [cytosol] + Gly-Met [extracellular space] → ADP [cytosol] + Phosphate [cytosol] + H+ [cytosol] + Gly-Met [cytosol] | several | 3.6.3.23, 3.A.1.5.- | (VF_RS03595 [VF_0692] and VF_RS14475 [VF_A0199] and oppF [VF_1593]) or oppC [VF_1595] or (VF_RS03590 [VF_0691] and oppD [VF_1594] and VF_RS03525 [VF_0678]) or (VF_RS08280 [VF_1597] and VF_RS03585 [VF_0690]) | -
Glucose-6-phosphate transport via phosphate antiport | 2 Phosphate [cytosol] + D-glucose-6-phosphate [extracellular space] ⇌ 2 Phosphate [extracellular space] + D-glucose-6-phosphate [cytosol] | several | - | uhpT [VF_A0042] | -
cytochrome oxidase bo3 (ubiquinol-8: 2.5 protons) | 0.5 O2 [cytosol] + 2.5 H+ [cytosol] + Ubiquinol-8 [cytosol] → H2O [cytosol] + 2.5 H+ [extracellular space] + Ubiquinone-8 [cytosol] | several | - | (cydA [VF_0953] and cydB [VF_0954]) or sdhC [VF_0819] or (petA [VF_2220] and VF_RS11540 [VF_2218]) or (cydC [VF_0900] and cydD [VF_0901]) | -
Hexadecanoate transport via proton symport | H+ [extracellular space] + Palmitate [extracellular space] ⇌ H+ [cytosol] + Palmitate [cytosol] | several | - | VF_RS09430 [VF_1812] and VF_RS17675 [VF_A0844] and VF_RS07950 [VF_1543] and VF_RS09435 [VF_1813] | -
oligopeptide-transporting ATPase | H2O [cytosol] + ATP [cytosol] + ala-L-asp-L [extracellular space] → ADP [cytosol] + Phosphate [cytosol] + H+ [cytosol] + ala-L-asp-L [cytosol] | several | 3.6.3.23, 3.A.1.5.- | (VF_RS03595 [VF_0692] and VF_RS14475 [VF_A0199] and oppF [VF_1593]) or oppC [VF_1595] or (VF_RS03590 [VF_0691] and oppD [VF_1594] and VF_RS03525 [VF_0678]) or (VF_RS08280 [VF_1597] and VF_RS03585 [VF_0690]) | -
Branched chain amino acid:H+ symporter (Isoleucine) | H+ [extracellular space] + L-Isoleucine [extracellular space] ⇌ H+ [cytosol] + L-Isoleucine [cytosol] | several | - | brnQ [VF_1084] and brnQ [VF_0446] and brnQ [VF_A0366] | -
Gly-Phe ABC transporters | H2O [cytosol] + ATP [cytosol] + Gly-Phe [extracellular space] → ADP [cytosol] + Phosphate [cytosol] + H+ [cytosol] + Gly-Phe [cytosol] | several | 3.A.1.5.- | (VF_RS03595 [VF_0692] and VF_RS14475 [VF_A0199] and oppF [VF_1593]) or oppC [VF_1595] or (VF_RS03590 [VF_0691] and oppD [VF_1594] and VF_RS03525 [VF_0678]) or (VF_RS08280 [VF_1597] and VF_RS03585 [VF_0690]) | -
SERt2 | L-Serine [extracellular space] + H+ [extracellular space] ⇌ L-Serine [cytosol] + H+ [cytosol] | several | 2.A.42.-.- | VF_RS06105 [VF_1177] and VF_RS03340 [VF_0643] | -
ferrichrome transport via ABC system | H2O [cytosol] + ATP [cytosol] + Ferrichrome [extracellular space] → ADP [cytosol] + Phosphate [cytosol] + H+ [cytosol] + Ferrichrome [cytosol] | several | - | fhuB [VF_A0160] | -
Gly-Cys ABC transporters | H2O [cytosol] + ATP [cytosol] + Gly-Cys [extracellular space] → ADP [cytosol] + Phosphate [cytosol] + H+ [cytosol] + Gly-Cys [cytosol] | several | 3.A.1.5.- | (VF_RS03595 [VF_0692] and VF_RS14475 [VF_A0199] and oppF [VF_1593]) or oppC [VF_1595] or (VF_RS03590 [VF_0691] and oppD [VF_1594] and VF_RS03525 [VF_0678]) or (VF_RS08280 [VF_1597] and VF_RS03585 [VF_0690]) | -
Xanthine ion-coupled transport | H+ [extracellular space] + XAN [extracellular space] ⇌ H+ [cytosol] + XAN [cytosol] | several | 2.A.40.-.- | VF_RS00575 [VF_0116] | -
oligopeptide-transporting ATPase | H2O [cytosol] + ATP [cytosol] + Gly-Gln [extracellular space] → ADP [cytosol] + Phosphate [cytosol] + H+ [cytosol] + Gly-Gln [cytosol] | several | 3.6.3.23, 3.A.1.5.- | (VF_RS03595 [VF_0692] and VF_RS14475 [VF_A0199] and oppF [VF_1593]) or oppC [VF_1595] or (VF_RS03590 [VF_0691] and oppD [VF_1594] and VF_RS03525 [VF_0678]) or (VF_RS08280 [VF_1597] and VF_RS03585 [VF_0690]) | -
cytosine transport in via proton symport | H+ [extracellular space] + Cytosine [extracellular space] ⇌ H+ [cytosol] + Cytosine [cytosol] | several | - | codB [VF_0532] | -
Mg2+-importing ATPase | H2O [cytosol] + ATP [cytosol] + Mg [extracellular space] → ADP [cytosol] + Phosphate [cytosol] + H+ [cytosol] + Mg [cytosol] | several | 3.6.3.2, 7.2.2.m | - | -
monosaccharide-transporting ATPase | H2O [cytosol] + ATP [cytosol] + Thyminose [extracellular space] → ADP [cytosol] + Phosphate [cytosol] + H+ [cytosol] + Thyminose [cytosol] | several | 3.6.3.17 | rbsB [VF_1447] and rbsD [VF_1444] and rbsC [VF_1446] and rbsA [VF_1445] | -
Inorganic phosphate transporter | Phosphate [cytosol] + H+ [cytosol] → Phosphate [extracellular space] + H+ [extracellular space] | several | 2.A.20.-.- | VF_RS11645 [VF_2240] | -
Gly-Try ABC transporters | H2O [cytosol] + ATP [cytosol] + Gly-Tyr [extracellular space] → ADP [cytosol] + Phosphate [cytosol] + H+ [cytosol] + Gly-Tyr [cytosol] | several | 3.A.1.5.- | (VF_RS03595 [VF_0692] and VF_RS14475 [VF_A0199] and oppF [VF_1593]) or oppC [VF_1595] or (VF_RS03590 [VF_0691] and oppD [VF_1594] and VF_RS03525 [VF_0678]) or (VF_RS08280 [VF_1597] and VF_RS03585 [VF_0690]) | -
Proton sodium antiport | H+ [cytosol] + Na+ [extracellular space] ⇌ H+ [extracellular space] + Na+ [cytosol] | several | - | nhaA [VF_0887] or VF_RS17070 [VF_A0722] or (VF_RS17070 [VF_A0722] and nhaC [VF_1254]) | -
Glycine betaine transport via proton symport, reversible | H+ [extracellular space] + BET [extracellular space] ⇌ H+ [cytosol] + BET [cytosol] | several | 2.A.1.6.- | VF_RS05825 [VF_1121] | -
Tetradecanoate transport via proton symport | H+ [extracellular space] + Myristic acid [extracellular space] ⇌ H+ [cytosol] + Myristic acid [cytosol] | several | - | VF_RS09430 [VF_1812] and VF_RS17675 [VF_A0844] and VF_RS07950 [VF_1543] and VF_RS09435 [VF_1813] | -
L-methionine S-oxide transport via ABC system | H2O [cytosol] + ATP [cytosol] + L-Methionine S-oxide [extracellular space] → ADP [cytosol] + Phosphate [cytosol] + H+ [cytosol] + L-Methionine S-oxide [cytosol] | several | - | VF_RS03555 [VF_0684] and VF_RS03560 [VF_0685] | -
chlorideion transport out via diffusion | Cl- [cytosol] ⇌ Cl- [extracellular space] | several | - | VF_RS00165 [VF_0031] | -
oligopeptide-transporting ATPase | H2O [cytosol] + ATP [cytosol] + Ala-Leu [extracellular space] → ADP [cytosol] + Phosphate [cytosol] + H+ [cytosol] + Ala-Leu [cytosol] | several | 3.6.3.23, 3.A.1.5.- | (VF_RS03595 [VF_0692] and VF_RS14475 [VF_A0199] and oppF [VF_1593]) or oppC [VF_1595] or (VF_RS03590 [VF_0691] and oppD [VF_1594] and VF_RS03525 [VF_0678]) or (VF_RS08280 [VF_1597] and VF_RS03585 [VF_0690]) | -
oligopeptide-transporting ATPase | H2O [cytosol] + ATP [cytosol] + gly-asp-L [extracellular space] → ADP [cytosol] + Phosphate [cytosol] + H+ [cytosol] + gly-asp-L [cytosol] | several | 3.6.3.23 | (VF_RS03595 [VF_0692] and VF_RS14475 [VF_A0199] and oppF [VF_1593]) or oppC [VF_1595] or (VF_RS03590 [VF_0691] and oppD [VF_1594] and VF_RS03525 [VF_0678]) or (VF_RS08280 [VF_1597] and VF_RS03585 [VF_0690]) | -
Hypoxanthine ion-coupled transport | H+ [extracellular space] + HYXN [extracellular space] ⇌ H+ [cytosol] + HYXN [cytosol] | several | - | VF_RS13960 [VF_A0093] and VF_RS03815 [VF_0737] | -
Dipeptide transport via ABC system (gly-pro-L) | H2O [cytosol] + ATP [cytosol] + gly-pro-L [extracellular space] → ADP [cytosol] + Phosphate [cytosol] + H+ [cytosol] + gly-pro-L [cytosol] | several | 3.A.1.5.- | (VF_RS03595 [VF_0692] and VF_RS14475 [VF_A0199] and oppF [VF_1593]) or oppC [VF_1595] or (VF_RS03590 [VF_0691] and oppD [VF_1594] and VF_RS03525 [VF_0678]) or (VF_RS08280 [VF_1597] and VF_RS03585 [VF_0690]) | -
sulfate transport in via proton symport | Sulfate [extracellular space] + H+ [extracellular space] ⇌ Sulfate [cytosol] + H+ [cytosol] | several | 2.A.53.-.- | VF_RS09105 [VF_1749] and VF_RS18720 [VF_A1052] | -
D-ribose transport out via ABC system | H2O [cytosol] + ATP [cytosol] + D-Ribose [cytosol] → ADP [cytosol] + Phosphate [cytosol] + H+ [cytosol] + D-Ribose [extracellular space] | several | 3.A.1.2.- | rbsB [VF_1447] and rbsD [VF_1444] and rbsC [VF_1446] and rbsA [VF_1445] | -
Gly-Leu ABC transporters | H2O [cytosol] + ATP [cytosol] + Gly-Leu [extracellular space] → ADP [cytosol] + Phosphate [cytosol] + H+ [cytosol] + Gly-Leu [cytosol] | several | 3.A.1.5.- | (VF_RS03595 [VF_0692] and VF_RS14475 [VF_A0199] and oppF [VF_1593]) or oppC [VF_1595] or (VF_RS03590 [VF_0691] and oppD [VF_1594] and VF_RS03525 [VF_0678]) or (VF_RS08280 [VF_1597] and VF_RS03585 [VF_0690]) | -
TYRt6 | H+ [extracellular space] + L-Tyrosine [extracellular space] ⇌ H+ [cytosol] + L-Tyrosine [cytosol] | several | 2.A.3.1.- | VF_RS06075 [VF_1171] and VF_RS06080 [VF_1172] and VF_RS06205 [VF_1197] | -
O2 transport via diffusion | O2 [extracellular space] ⇌ O2 [cytosol] | several | - | - | -
choline transport via proton symport | H+ [extracellular space] + Choline [extracellular space] ⇌ H+ [cytosol] + Choline [cytosol] | several | - | (VF_RS15340 [VF_A0378] and VF_RS13105 [VF_2515]) or VF_RS05825 [VF_1121] | -
Dipeptide transport via ABC system (gly-glu) | H2O [cytosol] + ATP [cytosol] + gly-glu-L [extracellular space] → ADP [cytosol] + Phosphate [cytosol] + H+ [cytosol] + gly-glu-L [cytosol] | several | - | (VF_RS03595 [VF_0692] and VF_RS14475 [VF_A0199] and oppF [VF_1593]) or oppC [VF_1595] or (VF_RS03590 [VF_0691] and oppD [VF_1594] and VF_RS03525 [VF_0678]) or (VF_RS08280 [VF_1597] and VF_RS03585 [VF_0690]) | -
L-valine transport in via proton symport | H+ [extracellular space] + L-Valine [extracellular space] ⇌ H+ [cytosol] + L-Valine [cytosol] | several | - | brnQ [VF_1084] and brnQ [VF_0446] and brnQ [VF_A0366] | -
oligopeptide-transporting ATPase | H2O [cytosol] + ATP [cytosol] + Ala-Gln [extracellular space] → ADP [cytosol] + Phosphate [cytosol] + H+ [cytosol] + Ala-Gln [cytosol] | several | 3.6.3.23, 3.A.1.5.- | (VF_RS03595 [VF_0692] and VF_RS14475 [VF_A0199] and oppF [VF_1593]) or oppC [VF_1595] or (VF_RS03590 [VF_0691] and oppD [VF_1594] and VF_RS03525 [VF_0678]) or (VF_RS08280 [VF_1597] and VF_RS03585 [VF_0690]) | -
Uracil permease | H+ [extracellular space] + Uracil [extracellular space] ⇌ H+ [cytosol] + Uracil [cytosol] | several | 2.A.40.-.- | VF_RS09985 [VF_1926] | -
Dipeptide transport via ABC system (met-ala) | H2O [cytosol] + ATP [cytosol] + met-L-ala-L [extracellular space] → ADP [cytosol] + Phosphate [cytosol] + H+ [cytosol] + met-L-ala-L [cytosol] | several | 3.A.1.5.- | (VF_RS03595 [VF_0692] and VF_RS14475 [VF_A0199] and oppF [VF_1593]) or oppC [VF_1595] or (VF_RS03590 [VF_0691] and oppD [VF_1594] and VF_RS03525 [VF_0678]) or (VF_RS08280 [VF_1597] and VF_RS03585 [VF_0690]) | -
Dipeptide transport via ABC system (gly-asn) | H2O [cytosol] + ATP [cytosol] + gly-asn-L [extracellular space] → ADP [cytosol] + Phosphate [cytosol] + H+ [cytosol] + gly-asn-L [cytosol] | several | 3.A.1.5.- | (VF_RS03595 [VF_0692] and VF_RS14475 [VF_A0199] and oppF [VF_1593]) or oppC [VF_1595] or (VF_RS03590 [VF_0691] and oppD [VF_1594] and VF_RS03525 [VF_0678]) or (VF_RS08280 [VF_1597] and VF_RS03585 [VF_0690]) | -
Octadecanoate transport via proton symport | H+ [extracellular space] + ocdca [extracellular space] ⇌ H+ [cytosol] + ocdca [cytosol] | several | - | VF_RS09430 [VF_1812] and VF_RS17675 [VF_A0844] and VF_RS07950 [VF_1543] and VF_RS09435 [VF_1813] | -
oligopeptide-transporting ATPase | H2O [cytosol] + ATP [cytosol] + Ala-His [extracellular space] → ADP [cytosol] + Phosphate [cytosol] + H+ [cytosol] + Ala-His [cytosol] | several | 3.6.3.23, 3.A.1.5.- | (VF_RS03595 [VF_0692] and VF_RS14475 [VF_A0199] and oppF [VF_1593]) or oppC [VF_1595] or (VF_RS03590 [VF_0691] and oppD [VF_1594] and VF_RS03525 [VF_0678]) or (VF_RS08280 [VF_1597] and VF_RS03585 [VF_0690]) | -
CO2 transporter via diffusion | CO2 [extracellular space] ⇌ CO2 [cytosol] | several | - | - | -
transport of 4-hydroxybenzyl alcohol [extraorganism-cytosol](passive) | 4-Hydroxy-benzylalcohol [cytosol] → 4-Hydroxy-benzylalcohol [extracellular space] | several | - | - | -
cobalt transport in/out via permease (no H+) | Co2+ [extracellular space] → Co2+ [cytosol] | several | - | - | -
Copper transport via ABC system | H2O [cytosol] + ATP [cytosol] + Cu2+ [extracellular space] → ADP [cytosol] + Phosphate [cytosol] + Cu2+ [cytosol] + H+ [cytosol] | several | - | VF_RS04105 [VF_0781] and VF_RS07845 [VF_1522] and VF_RS06745 [VF_1304] | -
Copper-transporting ATPase | H2O [cytosol] + ATP [cytosol] + Cu2+ [cytosol] → ADP [cytosol] + Phosphate [cytosol] + Cu2+ [extracellular space] + H+ [cytosol] | several | 3.6.3.-, 3.6.3.4, 3.A.3.-.- | VF_RS04105 [VF_0781] and VF_RS07845 [VF_1522] and VF_RS06745 [VF_1304] | -

Genes: VF_RS03555, VF_RS03560, VF_RS04105, VF_RS07845, VF_RS05825, VF_RS03595, VF_RS14475, oppF, oppC, VF_RS03590, oppD, VF_RS03525, VF_RS08280, VF_RS03585, VF_RS11645, ptsI, VF_RS06745, glpT, brnQ, VF_RS11175, uhpT, cydA, cydB, sdhC, petA, VF_RS11540, cydC, cydD, VF_RS09430, VF_RS17675, VF_RS07950, VF_RS09435, VF_RS06105, VF_RS03340, fhuB, VF_RS00575, codB, rbsB, rbsD, rbsC, rbsA, nhaA, VF_RS17070, nhaC, VF_RS00165, VF_RS13960, VF_RS03815, VF_RS09105, VF_RS18720, VF_RS06075, VF_RS06080, VF_RS06205, VF_RS15340, VF_RS13105, VF_RS09985

Subsystem: Transport